One subsystem of faecalibacterium_taiwanense (brovolia/bacmodel), a genome-scale metabolic model of Faecalibacterium taiwanense: 39 reactions and 4 genes.

1. Butanoate:CoA ligase (AMP-forming), EC 6.2.1.2, 6.2.1.3
   ATP + CoA + Butyrate -> PPi + H+ + AMP + Butyryl-CoA  (cytosol)
   Genes: scaffold1_size448814_120

2. Palmitate:CoA ligase (AMP-forming), EC 6.2.1.2, 6.2.1.3
   ATP + CoA + Palmitate -> PPi + H+ + AMP + Palmitoyl-CoA  (cytosol)
   Genes: scaffold1_size448814_120

3. acyl-CoA oxidase (hexadecanoyl-CoA), peroxisomal, EC 1.3.3.6
   O2 + Palmitoyl-CoA -> H2O2 + (2E)-Hexadecenoyl-CoA  (cytosol)
   Genes: scaffold2_size492260_161 or scaffold6_size222276_116

4. (S)-Hydroxyoctanoyl-CoA:NAD+ oxidoreductase, EC 1.1.1.35
   NAD + (S)-Hydroxyoctanoyl-CoA <-> H+ + NADH + 3-Oxooctanoyl-CoA  (cytosol)
   Genes: scaffold2_size492260_288

5. FACOAL140(ISO), EC 6.2.1.2, 6.2.1.3
   ATP + CoA + fa1 -> PPi + AMP + fa1coa  (cytosol)
   Genes: scaffold1_size448814_120

6. FACOAL150(anteiso), EC 6.2.1.2, 6.2.1.3
   ATP + CoA + fa4 -> PPi + AMP + fa4coa  (cytosol)
   Genes: scaffold1_size448814_120

7. FACOAL150(ISO), EC 6.2.1.2, 6.2.1.3
   ATP + CoA + fa3 -> PPi + AMP + fa3coa  (cytosol)
   Genes: scaffold1_size448814_120

8. FACOAL160(ISO), EC 6.2.1.2, 6.2.1.3
   ATP + CoA + fa6 -> PPi + AMP + fa6coa  (cytosol)
   Genes: scaffold1_size448814_120

9. FACOAL170(anteiso), EC 6.2.1.2, 6.2.1.3
   ATP + CoA + fa12 -> PPi + AMP + fa12coa  (cytosol)
   Genes: scaffold1_size448814_120

10. FACOAL170(ISO), EC 6.2.1.2, 6.2.1.3
   ATP + CoA + fa11 -> PPi + AMP + fa11coa  (cytosol)
   Genes: scaffold1_size448814_120

11. acyl-coenzyme A ligase, EC 6.2.1.2, 6.2.1.3
   ATP + CoA + Myristic acid -> PPi + H+ + AMP + Myristoyl-CoA  (cytosol)
   Genes: scaffold1_size448814_120

12. acyl-CoA oxidase, EC 1.3.3.6
   O2 + Myristoyl-CoA -> H2O2 + (2E)-Tetradecenoyl-CoA  (cytosol)
   Genes: scaffold2_size492260_161 or scaffold6_size222276_116

13. fatty-acid-CoA ligase (decanoate transport via vectoral Co-A coupling), EC 6.2.1.2, 6.2.1.3
   ATP [cytosol] + CoA [cytosol] + H+ [extracellular space] + Decanoate [extracellular space] -> PPi [cytosol] + 2 H+ [cytosol] + AMP [cytosol] + Decanoyl-CoA [cytosol]
   Genes: scaffold1_size448814_120

14. acyl-CoA oxidase (decanoyl-CoA), peroxisomal, EC 1.3.3.6
   O2 + Decanoyl-CoA -> H2O2 + (2E)-Decenoyl-CoA  (cytosol)
   Genes: scaffold2_size492260_161 or scaffold6_size222276_116

15. fatty-acid-CoA ligase (dodecanoate transport via vectoral Co-A coupling), EC 6.2.1.2, 6.2.1.3
   ATP [cytosol] + CoA [cytosol] + H+ [extracellular space] + ddca [extracellular space] -> PPi [cytosol] + 2 H+ [cytosol] + AMP [cytosol] + Lauroyl-CoA [cytosol]
   Genes: scaffold1_size448814_120

16. acyl-CoA oxidase (dodecanoyl-CoA), peroxisomal, EC 1.3.3.6
   O2 + Lauroyl-CoA -> H2O2 + (2E)-Dodecenoyl-CoA  (cytosol)
   Genes: scaffold2_size492260_161 or scaffold6_size222276_116

17. fatty-acid-CoA ligase (tetradecanoate transport via vectoral Co-A coupling), EC 6.2.1.2, 6.2.1.3
   ATP [cytosol] + CoA [cytosol] + H+ [extracellular space] + Myristic acid [extracellular space] -> PPi [cytosol] + 2 H+ [cytosol] + AMP [cytosol] + Myristoyl-CoA [cytosol]
   Genes: scaffold1_size448814_120

18. fatty-acid-CoA ligase (tetradecenoate transport via vectoral Co-A coupling), EC 6.2.1.2, 6.2.1.3
   ATP [cytosol] + CoA [cytosol] + H+ [extracellular space] + tetradecenoate [extracellular space] -> PPi [cytosol] + H+ [cytosol] + AMP [cytosol] + Tetradecenoyl-CoA [cytosol]
   Genes: scaffold1_size448814_120

19. fatty-acid-CoA ligase (hexadecanoate transport via vectoral Co-A coupling), EC 6.2.1.2, 6.2.1.3
   ATP [cytosol] + CoA [cytosol] + H+ [extracellular space] + Palmitate [extracellular space] -> PPi [cytosol] + 2 H+ [cytosol] + AMP [cytosol] + Palmitoyl-CoA [cytosol]
   Genes: scaffold1_size448814_120

20. fatty-acid-CoA ligase (hexadecenoate transport via vectoral Co-A coupling), EC 6.2.1.2, 6.2.1.3
   ATP [cytosol] + CoA [cytosol] + H+ [extracellular space] + hexadecenoate [extracellular space] -> PPi [cytosol] + H+ [cytosol] + AMP [cytosol] + Hexadecenoyl-CoA [cytosol]
   Genes: scaffold1_size448814_120

21. fatty-acid-CoA ligase (octadecanoate transport via vectoral Co-A coupling), EC 6.2.1.2, 6.2.1.3
   ATP [cytosol] + CoA [cytosol] + H+ [extracellular space] + ocdca [extracellular space] -> PPi [cytosol] + 2 H+ [cytosol] + AMP [cytosol] + strcoa [cytosol]
   Genes: scaffold1_size448814_120

22. acyl-CoA oxidase (octadecanoyl-CoA), peroxisomal, EC 1.3.3.6
   H+ + O2 + strcoa -> H2O2 + (2E)-Octadecenoyl-CoA  (cytosol)
   Genes: scaffold2_size492260_161 or scaffold6_size222276_116

23. fatty-acid-CoA ligase (octadecenoate transport via vectoral Co-A coupling), EC 6.2.1.2, 6.2.1.3
   ATP [cytosol] + CoA [cytosol] + H+ [extracellular space] + octadecenoate [extracellular space] -> PPi [cytosol] + H+ [cytosol] + AMP [cytosol] + Octadecenoyl-CoA [cytosol]
   Genes: scaffold1_size448814_120

24. fatty-acid-CoA ligase (hexanoate transport via vectoral Co-A coupling), EC 6.2.1.2, 6.2.1.3
   ATP [cytosol] + CoA [cytosol] + H+ [extracellular space] + Hexanoate [extracellular space] -> PPi [cytosol] + 2 H+ [cytosol] + AMP [cytosol] + Hexanoyl-CoA [cytosol]
   Genes: scaffold1_size448814_120

25. fatty-acid-CoA ligase (octanoate transport via vectoral Co-A coupling), EC 6.2.1.2, 6.2.1.3
   ATP [cytosol] + CoA [cytosol] + H+ [extracellular space] + octanoate [extracellular space] -> PPi [cytosol] + 2 H+ [cytosol] + AMP [cytosol] + Octanoyl-CoA [cytosol]
   Genes: scaffold1_size448814_120

26. octanoyl-CoA ligase, EC 6.2.1.2, 6.2.1.3
   ATP + CoA + octanoate -> PPi + H+ + AMP + Octanoyl-CoA  (cytosol)
   Genes: scaffold1_size448814_120

27. fatty-acid--CoA ligase (octadecynoate), EC 6.2.1.2, 6.2.1.3
   ATP + CoA + octadecynoate -> PPi + AMP + Octadecynoyl-CoA  (cytosol)
   Genes: scaffold1_size448814_120

28. acyl-coenzyme A ligase, EC 6.2.1.2, 6.2.1.3
   ATP + CoA + ocdca -> PPi + H+ + AMP + strcoa  (cytosol)
   Genes: scaffold1_size448814_120

29. acyl-coenzyme A ligase, EC 6.2.1.2, 6.2.1.3
   ATP + CoA + ddca -> PPi + H+ + AMP + Lauroyl-CoA  (cytosol)
   Genes: scaffold1_size448814_120

30. fatty-acid--CoA ligase (decanoate), peroxisomal, EC 6.2.1.2, 6.2.1.3
   ATP + CoA + Decanoate -> PPi + H+ + AMP + Decanoyl-CoA  (cytosol)
   Genes: scaffold1_size448814_120

31. fatty-acid--CoA ligase (Iso-C16:1), EC 6.2.1.2, 6.2.1.3
   ATP + CoA + Fatty acid (Iso-C16:1) <-> PPi + H+ + AMP + Iso-C16:1 CoA  (cytosol)
   Genes: scaffold1_size448814_120

32. fatty-acid--CoA ligase (anteiso-C17:1), EC 6.2.1.2, 6.2.1.3
   ATP + CoA + Fatty acid (Anteiso-C17:1) <-> PPi + H+ + AMP + Anteiso-C17:1 CoA  (cytosol)
   Genes: scaffold1_size448814_120

33. fatty-acid--CoA ligase (Iso-C17:1), EC 6.2.1.2, 6.2.1.3
   ATP + CoA + Fatty acid (Iso-C17:1) <-> PPi + H+ + AMP + Iso-C17:1 CoA  (cytosol)
   Genes: scaffold1_size448814_120

34. fatty-acid--CoA ligase (Iso-C14:0), EC 6.2.1.2, 6.2.1.3
   ATP + CoA + fa1 -> PPi + AMP + Iso-C14:0 CoA  (cytosol)
   Genes: scaffold1_size448814_120

35. fatty-acid--CoA ligase (anteiso-C15:0), EC 6.2.1.2, 6.2.1.3
   ATP + CoA + fa4 -> PPi + AMP + Anteiso-C15:0 CoA  (cytosol)
   Genes: scaffold1_size448814_120

36. fatty-acid--CoA ligase (Iso-C15:0), EC 6.2.1.2, 6.2.1.3
   ATP + CoA + fa3 -> PPi + AMP + Iso-C15:0 CoA  (cytosol)
   Genes: scaffold1_size448814_120

37. fatty-acid--CoA ligase (Iso-C16:0), EC 6.2.1.2, 6.2.1.3
   ATP + CoA + fa6 -> PPi + AMP + Iso-C16:0 CoA  (cytosol)
   Genes: scaffold1_size448814_120

38. fatty-acid--CoA ligase (Iso-C17:0), EC 6.2.1.2, 6.2.1.3
   ATP + CoA + fa11 -> PPi + AMP + Iso-C17:0 CoA  (cytosol)
   Genes: scaffold1_size448814_120

39. acyl coa transferase (c18:1(c9)), EC 6.2.1.2, 6.2.1.3
   ATP + CoA + Oleate -> PPi + H+ + AMP + cis-octadec-9-enoyl-coa  (cytosol)
   Genes: scaffold1_size448814_120

Subsystem: 6-gingerol analog biosynthesis (engineered)